One subsystem of CH (cumbof/muODE), a genome-scale metabolic model of an organism or community that the file does not name: 88 reactions and 7 genes.

1. Dodecanoyl-[acyl-carrier protein]:malonyl-CoA C-acyltransferase(decarboxylating, oxoacyl- and enoyl-reducing), EC 1.3.1.9
   H+ + NADH + (2E)-Dodecenoyl-[acp] -> NAD + Dodecanoyl-ACP  (cytosol)
   Genes: CP036523_1_308 or CP036523_1_819

2. dodecanoyl-[acyl-carrier-protein]:malonyl-[acyl-carrier-protein] C-acyltransferase (decarboxylating), EC 2.3.1.179, 2.3.1.41
   H+ + Dodecanoyl-ACP + Malonyl-acyl-carrierprotein- -> CO2 + 3-oxotetradecanoyl-acp + ACP  (cytosol)
   Genes: CP036523_1_308 or CP036523_1_818 or CP036523_1_821 or CP036523_1_823

3. (3R)-3-Hydroxytetradecanoyl-[acyl-carrier-protein]:NADP+ oxidoreductase, EC 2.3.1.85, 2.3.1.86
   NADP + HMA <-> H+ + NADPH + 3-oxotetradecanoyl-acp  (cytosol)
   Genes: CP036523_1_308 or CP036523_1_778 or CP036523_1_821

4. (3R)-3-Hydroxybutanoyl-[acyl-carrier-protein] hydro-lyase, EC 4.2.1.59
   (R)-3-Hydroxybutanoyl-[acyl-carrier protein] -> H2O + But-2-enoyl-[acyl-carrier protein]  (cytosol)
   Genes: CP036523_1_255

5. Butyryl-[acyl-carrier protein]:malonyl-CoA C-acyltransferase(decarboxylating, oxoacyl- and enoyl-reducing), EC 1.3.1.9
   H+ + NADH + But-2-enoyl-[acyl-carrier protein] -> NAD + Butyryl-ACP  (cytosol)
   Genes: CP036523_1_308 or CP036523_1_819

6. butyryl-[acyl-carrier protein]:malonyl-[acyl-carrier-protein] C-acyltransferase (decarboxylating), EC 2.3.1.179, 2.3.1.41
   H+ + Butyryl-ACP + Malonyl-acyl-carrierprotein- -> CO2 + 3-Oxohexanoyl-[acp] + ACP  (cytosol)
   Genes: CP036523_1_308 or CP036523_1_818 or CP036523_1_821 or CP036523_1_823

7. (3R)-3-Hydroxyhexanoyl-[acyl-carrier-protein]:NADP+ oxidoreductase, EC 2.3.1.85, 2.3.1.86
   NADP + D-3-Hydroxyhexanoyl-[acp] <-> H+ + NADPH + 3-Oxohexanoyl-[acp]  (cytosol)
   Genes: CP036523_1_308 or CP036523_1_778 or CP036523_1_821

8. Butyryl-[acyl-carrier protein]:malonyl-CoA C-acyltransferase(decarboxylating, oxoacyl- and enoyl-reducing and thioester-hydrolysing), EC 1.3.1.10, 1.3.1.104, 1.3.1.39
   H+ + NADPH + But-2-enoyl-[acyl-carrier protein] -> NADP + Butyryl-ACP  (cytosol)
   Genes: CP036523_1_819

9. 3-hydroxyacyl-[acyl-carrier-protein] dehydratase (n-C4:0), EC 4.2.1.59
   (R)-3-Hydroxyacyl-[acyl-carrier protein] <-> H2O + But-2-enoyl-[acyl-carrier protein]  (cytosol)
   Genes: CP036523_1_255

10. (3R)-3-Hydroxybutanoyl-[acyl-carrier-protein] hydro-lyase, EC 2.3.1.85, 2.3.1.86
   D-3-Hydroxyhexanoyl-[acp] <-> H2O + (2E)-Hexenoyl-[acp]  (cytosol)
   Genes: CP036523_1_255 or CP036523_1_308 or CP036523_1_821

11. Hexanoyl-[acyl-carrier protein]:malonyl-CoA C-acyltransferase(decarboxylating, oxoacyl- and enoyl-reducing), EC 1.3.1.9
   H+ + NADH + (2E)-Hexenoyl-[acp] -> NAD + Hexanoyl-ACP  (cytosol)
   Genes: CP036523_1_308 or CP036523_1_819

12. hexanoyl-[acyl-carrier protein]:malonyl-[acyl-carrier-protein] C-acyltransferase (decarboxylating), EC 2.3.1.179, 2.3.1.41
   H+ + Hexanoyl-ACP + Malonyl-acyl-carrierprotein- -> CO2 + 3-oxooctanoyl-acp + ACP  (cytosol)
   Genes: CP036523_1_308 or CP036523_1_818 or CP036523_1_821 or CP036523_1_823

13. (3R)-3-Hydroxyoctanoyl-[acyl-carrier-protein]:NADP+ oxidoreductase, EC 2.3.1.85, 2.3.1.86
   NADP + (R)-3-Hydroxyoctanoyl-[acyl-carrier protein] <-> H+ + NADPH + 3-oxooctanoyl-acp  (cytosol)
   Genes: CP036523_1_308 or CP036523_1_778 or CP036523_1_821

14. Hexanoyl-[acyl-carrier protein]:oxoacyl- and enoyl-reducing and thioester-hydrolysing), EC 2.3.1.85, 2.3.1.86
   H+ + NADPH + (2E)-Hexenoyl-[acp] -> NADP + Hexanoyl-ACP  (cytosol)
   Genes: CP036523_1_308 or CP036523_1_819

15. (3R)-3-Hydroxypalmitoyl-[acyl-carrier-protein] hydro-lyase, EC 2.3.1.85, 2.3.1.86
   R-3-hydroxypalmitoyl-acyl-carrierprotein- <-> H2O + (2E)-Hexadecenoyl-[acp]  (cytosol)
   Genes: CP036523_1_255 or CP036523_1_308 or CP036523_1_821

16. Hexadecanoyl-[acyl-carrier protein]:malonyl-CoA C-acyltransferase(decarboxylating, oxoacyl- and enoyl-reducing), EC 1.3.1.9
   H+ + NADH + (2E)-Hexadecenoyl-[acp] -> NAD + hexadecanoyl-acp  (cytosol)
   Genes: CP036523_1_308 or CP036523_1_819

17. Hexadecanoyl-[acyl-carrier protein:malonyl-CoA C-acyltransferase(decarboxylating, oxoacyl- and enoyl-reducing and thioester-hydrolysing), EC 2.3.1.85, 2.3.1.86
   H+ + NADPH + (2E)-Hexadecenoyl-[acp] -> NADP + hexadecanoyl-acp  (cytosol)
   Genes: CP036523_1_308 or CP036523_1_819

18. trans hexadecenoyl-[acp] reductase, EC 1.3.1.9
   H+ + NADH + (2E)-Hexadecenoyl-[acp] -> NAD + Palmitoyl-ACP  (cytosol)
   Genes: CP036523_1_819

19. 3-oxoacyl-[acyl-carrier-protein] synthase (n-C18:0), EC 2.3.1.179, 2.3.1.41
   H+ + Malonyl-acyl-carrierprotein- + Palmitoyl-ACP -> CO2 + ACP + 3-Oxooctadecanoyl-[acyl-carrier protein]  (cytosol)
   Genes: CP036523_1_823

20. 3-oxoacyl-[acyl-carrier-protein] reductase (n-C18:0), EC 1.1.1.100
   H+ + NADPH + 3-Oxooctadecanoyl-[acyl-carrier protein] <-> NADP + R-3-Hydroxyoctadecanoyl-acyl-carrierprotein-  (cytosol)
   Genes: CP036523_1_778

21. 3-hydroxyacyl-[acyl-carrier-protein] dehydratase (n-C18:0), EC 4.2.1.59
   R-3-Hydroxyoctadecanoyl-acyl-carrierprotein- -> H2O + trans-octadec-2-enoyl-[acyl-carrier protein]  (cytosol)
   Genes: CP036523_1_255

22. trans hexadecenoyl-[acp] reductase (NADPH, B-specific), EC 1.3.1.10, 1.3.1.104, 1.3.1.39
   H+ + NADPH + (2E)-Hexadecenoyl-[acp] <-> NADP + Palmitoyl-ACP  (cytosol)
   Genes: CP036523_1_819

23. (3R)-3-Hydroxybutanoyl-[acyl-carrier-protein] hydro-lyase, EC 2.3.1.85, 2.3.1.86
   (R)-3-Hydroxyoctanoyl-[acyl-carrier protein] -> H2O + (2E)-Octenoyl-[acp]  (cytosol)
   Genes: CP036523_1_255 or CP036523_1_308 or CP036523_1_821

24. Octanoyl-[acyl-carrier protein]:malonyl-CoA C-acyltransferase(decarboxylating, oxoacyl- and enoyl-reducing), EC 1.3.1.9
   H+ + NADH + (2E)-Octenoyl-[acp] -> NAD + Octanoyl-ACP  (cytosol)
   Genes: CP036523_1_308 or CP036523_1_819

25. Octanoyl-[acyl-carrier protein]:malonyl-[acyl-carrier-protein] C-acyltransferase (decarboxylating), EC 2.3.1.179, 2.3.1.41
   H+ + Octanoyl-ACP + Malonyl-acyl-carrierprotein- -> CO2 + 3-oxodecanoyl-acp + ACP  (cytosol)
   Genes: CP036523_1_308 or CP036523_1_818 or CP036523_1_821 or CP036523_1_823

26. (3R)-3-Hydroxydecanoyl-[acyl-carrier-protein]:NADP+ oxidoreductase, EC 2.3.1.85, 2.3.1.86
   H+ + NADPH + 3-oxodecanoyl-acp -> NADP + (R)-3-Hydroxydecanoyl-[acyl-carrier protein]  (cytosol)
   Genes: CP036523_1_308 or CP036523_1_778 or CP036523_1_821

27. (3R)-3-Hydroxybutanoyl-[acyl-carrier-protein] hydro-lyase, EC 2.3.1.85, 2.3.1.86
   (R)-3-Hydroxydecanoyl-[acyl-carrier protein] <-> H2O + (2E)-Decenoyl-[acp]  (cytosol)
   Genes: CP036523_1_255 or CP036523_1_308 or CP036523_1_821

28. Decanoyl-[acyl-carrier protein]:malonyl-CoA C-acyltransferase(decarboxylating, oxoacyl- and enoyl-reducing), EC 1.3.1.9
   H+ + NADH + (2E)-Decenoyl-[acp] -> NAD + Decanoyl-ACP  (cytosol)
   Genes: CP036523_1_308 or CP036523_1_819

29. Decanoyl-[acyl-carrier protein]:malonyl-[acyl-carrier-protein] C-acyltransferase (decarboxylating), EC 2.3.1.179, 2.3.1.41
   H+ + Decanoyl-ACP + Malonyl-acyl-carrierprotein- -> CO2 + 3-oxododecanoyl-acp + ACP  (cytosol)
   Genes: CP036523_1_308 or CP036523_1_818 or CP036523_1_821 or CP036523_1_823

30. (3R)-3-Hydroxydodecanoyl-[acyl-carrier-protein]:NADP+ oxidoreductase, EC 2.3.1.85, 2.3.1.86
   NADP + D-3-Hydroxydodecanoyl-[acp] <-> H+ + NADPH + 3-oxododecanoyl-acp  (cytosol)
   Genes: CP036523_1_308 or CP036523_1_778 or CP036523_1_821

31. Decanoyl-[acyl-carrier protein]:malonyl-CoA C-acyltransferase(decarboxylating, oxoacyl- and enoyl-reducing and thioester-hydrolysing), EC 2.3.1.85, 2.3.1.86
   H+ + NADPH + (2E)-Decenoyl-[acp] -> NADP + Decanoyl-ACP  (cytosol)
   Genes: CP036523_1_308 or CP036523_1_819

32. Octanoyl-[acyl-carrier protein]:malonyl-CoA C-acyltransferase(decarboxylating, oxoacyl- and enoyl-reducing and thioester-hydrolysing), EC 2.3.1.85, 2.3.1.86
   H+ + NADPH + (2E)-Octenoyl-[acp] -> NADP + Octanoyl-ACP  (cytosol)
   Genes: CP036523_1_308 or CP036523_1_819

33. (3R)-3-Hydroxypalmitoyl-[acyl-carrier-protein] hydro-lyase, EC 2.3.1.85, 2.3.1.86
   HMA <-> H2O + (2E)-Tetradecenoyl-[acp]  (cytosol)
   Genes: CP036523_1_255 or CP036523_1_308 or CP036523_1_821

34. Tetradecanoyl-[acyl-carrier protein]:malonyl-CoA C-acyltransferase(decarboxylating, oxoacyl- and enoyl-reducing), EC 1.3.1.9
   H+ + NADH + (2E)-Tetradecenoyl-[acp] -> NAD + Myristoyl-ACP  (cytosol)
   Genes: CP036523_1_308 or CP036523_1_819

35. Tetradecanoyl-[acyl-carrier protein]:malonyl-[acyl-carrier-protein] C-acyltransferase (decarboxylating), EC 2.3.1.179, 2.3.1.41
   H+ + Myristoyl-ACP + Malonyl-acyl-carrierprotein- -> CO2 + 3-oxohexadecanoyl-acp + ACP  (cytosol)
   Genes: CP036523_1_308 or CP036523_1_818 or CP036523_1_821 or CP036523_1_823

36. (3R)-3-Hydroxypalmitoyl-[acyl-carrier-protein]:NADP+ oxidoreductase, EC 2.3.1.85, 2.3.1.86
   NADP + R-3-hydroxypalmitoyl-acyl-carrierprotein- <-> H+ + NADPH + 3-oxohexadecanoyl-acp  (cytosol)
   Genes: CP036523_1_308 or CP036523_1_778 or CP036523_1_821

37. Tetradecanoyl-[acyl-carrier protein]:malonyl-CoA C-acyltransferase(decarboxylating, oxoacyl- and enoyl-reducing and thioester-hydrolysing), EC 2.3.1.85, 2.3.1.86
   H+ + NADPH + (2E)-Tetradecenoyl-[acp] -> NADP + Myristoyl-ACP  (cytosol)
   Genes: CP036523_1_308 or CP036523_1_819

38. (3R)-3-Hydroxybutanoyl-[acyl-carrier protein]:NADP+ oxidoreductase, EC 2.3.1.85, 2.3.1.86
   NADP + (R)-3-Hydroxybutanoyl-[acyl-carrier protein] <-> H+ + NADPH + Acetoacetyl-ACP  (cytosol)
   Genes: CP036523_1_308 or CP036523_1_778 or CP036523_1_821

39. Acyl-[acyl-carrier-protein]:malonyl-[acyl-carrier-protein] C-acyltransferase (decarboxylating), EC 2.3.1.179, 2.3.1.41
   H+ + Malonyl-acyl-carrierprotein- + Acetyl-ACP -> CO2 + Acetoacetyl-ACP + ACP  (cytosol)
   Genes: CP036523_1_308 or CP036523_1_818 or CP036523_1_821 or CP036523_1_823

40. Dodecanoyl-[acyl-carrier protein]: malonyl-CoA C-acyltransferase(decarboxylating, oxoacyl- and enoyl-reducing and thioester-hydrolysing), EC 2.3.1.85, 2.3.1.86
   H+ + NADPH + (2E)-Dodecenoyl-[acp] -> NADP + Dodecanoyl-ACP  (cytosol)
   Genes: CP036523_1_308 or CP036523_1_819

41. 4-methyl-3-oxo-hexanoyl-ACP:NADP+ oxidoreductase, EC 1.1.1.100
   H+ + NADPH + 4-methyl-3-oxo-hexanoyl-ACP <-> NADP + 4-methyl-3-hydroxy-hexanoyl-ACP  (cytosol)
   Genes: CP036523_1_778

42. 6-methyl-3-oxo-octanoyl-ACP:NADP+ oxidoreductase, EC 1.1.1.100
   H+ + NADPH + 6-methyl-3-oxo-octanoyl-ACP <-> NADP + 6-methyl-3-hydroxy-octanoyl-ACP  (cytosol)
   Genes: CP036523_1_778

43. 8-methyl-3-oxo-decanoyl-ACP:NADP+ oxidoreductase, EC 1.1.1.100
   H+ + NADPH + 8-methyl-3-oxo-decanoyl-ACP <-> NADP + 8-methyl-3-hydroxy-decanoyl-ACP  (cytosol)
   Genes: CP036523_1_778

44. 10-methyl-3-oxo-dodecanoyl-ACP:NADP+ oxidoreductase, EC 1.1.1.100
   H+ + NADPH + 10-methyl-3-oxo-dodecanoyl-ACP <-> NADP + 10-methyl-3-hydroxy-dodecanoyl-ACP  (cytosol)
   Genes: CP036523_1_778

45. 12-methyl-3-oxo-tetra-decanoyl-ACP:NADP+ oxidoreductase, EC 1.1.1.100
   H+ + NADPH + 12-methyl-3-oxo-tetra-decanoyl-ACP <-> NADP + 12-methyl-3-hydroxy-tetra-decanoyl-ACP  (cytosol)
   Genes: CP036523_1_778

46. 14-methyl-3-oxo-hexa-decanoyl-ACP:NADP+ oxidoreductase, EC 1.1.1.100
   H+ + NADPH + 14-methyl-3-oxo-hexa-decanoyl-ACP <-> NADP + 14-methyl-3-hydroxy-hexa-decanoyl-ACP  (cytosol)
   Genes: CP036523_1_778

47. 5-methyl-3-oxo-hexanoyl-ACP:NADP+ oxidoreductase, EC 1.1.1.100
   H+ + NADPH + 5-methyl-3-oxo-hexanoyl-ACP <-> NADP + 5-methyl-3-hydroxy-hexanoyl-ACP  (cytosol)
   Genes: CP036523_1_778

48. 7-methyl-3-oxo-octanoyl-ACP:NADP+ oxidoreductase, EC 1.1.1.100
   H+ + NADPH + 7-methyl-3-oxo-octanoyl-ACP <-> NADP + 7-methyl-3-hydroxy-octanoyl-ACP  (cytosol)
   Genes: CP036523_1_778

49. 9-methyl-3-oxo-decanoyl-ACP:NADP+ oxidoreductase, EC 1.1.1.100
   H+ + NADPH + 9-methyl-3-oxo-decanoyl-ACP <-> NADP + 9-methyl-3-hydroxy-decanoyl-ACP  (cytosol)
   Genes: CP036523_1_778

50. 11-methyl-3-oxo-dodecanoyl-ACP:NADP+ oxidoreductase, EC 1.1.1.100
   H+ + NADPH + 11-methyl-3-oxo-dodecanoyl-ACP <-> NADP + 11-methyl-3-hydroxy-dodecanoyl-ACP  (cytosol)
   Genes: CP036523_1_778

51. 13-methyl-3-oxo-tetra-decanoyl-ACP:NADP+ oxidoreductase, EC 1.1.1.100
   H+ + NADPH + 13-methyl-3-oxo-tetra-decanoyl-ACP <-> NADP + 13-methyl-3-hydroxy-tetra-decanoyl-ACP  (cytosol)
   Genes: CP036523_1_778

52. 15-methyl-3-oxo-hexa-decanoyl-ACP:NADP+ oxidoreductase, EC 1.1.1.100
   H+ + NADPH + 15-methyl-3-oxo-hexa-decanoyl-ACP <-> NADP + 15-methyl-3-hydroxy-hexa-decanoyl-ACP  (cytosol)
   Genes: CP036523_1_778

53. 4-methyl-3-oxo-pentanoyl-ACP:NADP+ oxidoreductase, EC 1.1.1.100
   H+ + NADPH + 4-methyl-3-oxo-pentanoyl-ACP <-> NADP + 4-methyl-3-hydroxy-pentanoyl-ACP  (cytosol)
   Genes: CP036523_1_778

54. 6-methyl-3-oxo-heptanoyl-ACP:NADP+ oxidoreductase, EC 1.1.1.100
   H+ + NADPH + 6-methyl-3-oxo-heptanoyl-ACP <-> NADP + 6-methyl-3-hydroxy-heptanoyl-ACP  (cytosol)
   Genes: CP036523_1_778

55. 8-methyl-3-oxo-nonanoyl-ACP:NADP+ oxidoreductase, EC 1.1.1.100
   H+ + NADPH + 8-methyl-3-oxo-nonanoyl-ACP <-> NADP + 8-methyl-3-hydroxy-nonanoyl-ACP  (cytosol)
   Genes: CP036523_1_778

56. 10-methyl-3-oxo-undecanoyl-ACP:NADP+ oxidoreductase, EC 1.1.1.100
   H+ + NADPH + 10-methyl-3-oxo-undecanoyl-ACP <-> NADP + 10-methyl-3-hydroxy-undecanoyl-ACP  (cytosol)
   Genes: CP036523_1_778

57. 12-methyl-3-oxo-tridecanoyl-ACP:NADP+ oxidoreductase, EC 1.1.1.100
   H+ + NADPH + 12-methyl-3-oxo-tridecanoyl-ACP <-> NADP + 12-methyl-3-hydroxy-tridecanoyl-ACP  (cytosol)
   Genes: CP036523_1_778

58. 14-methyl-3-oxo-pentadecanoyl-ACP:NADP+ oxidoreductase, EC 1.1.1.100
   H+ + NADPH + 14-methyl-3-oxo-pentadecanoyl-ACP <-> NADP + 14-methyl-3-hydroxy-pentadecanoyl-ACP  (cytosol)
   Genes: CP036523_1_778

59. 3-Hydroxyoctodecanoyl-ACP:NADP+ oxidoreductase, EC 1.1.1.100
   H+ + NADPH + 3-Oxooctodecanoyl-ACP <-> NADP + 3-Hydroxyoctodecanoyl-ACP  (cytosol)
   Genes: CP036523_1_778

60. acyl-[acyl-carrier-protein]:NAD+ oxidoreductase, EC 1.3.1.9
   H+ + NADH + trans-2,3-Dehydroacyl-[acyl-carrier protein] -> NAD + Acyl-[acyl-carrier protein]  (cytosol)
   Genes: CP036523_1_819

61. Acyl-[acyl-carrier protein]:NADP+ oxidoreductase (A-specific), EC 1.3.1.10, 1.3.1.104, 1.3.1.39
   H+ + NADPH + trans-2,3-Dehydroacyl-[acyl-carrier protein] -> NADP + Acyl-[acyl-carrier protein]  (cytosol)
   Genes: CP036523_1_819

62. (3R)-3-Hydroxypalmitoyl-[acyl-carrier protein] hydro-lyase, EC 4.2.1.59
   R-3-hydroxypalmitoyl-acyl-carrierprotein- <-> H2O + 2-Hexadecenoyl-[acyl-carrier protein]  (cytosol)
   Genes: CP036523_1_255

63. rxn07579, EC 1.3.1.9
   H+ + NADH + (2E)-Octadecenoyl-[acp] -> NAD + Stearoyl-[acyl-carrier protein]  (cytosol)
   Genes: CP036523_1_819

64. 3-oxoacyl-[acyl-carrier-protein] synthase (n-C12:1), EC 2.3.1.179, 2.3.1.41
   H+ + Malonyl-acyl-carrierprotein- + cis-dec-3-enoyl-[acyl-carrier protein] -> CO2 + ACP + 3-oxo-cis-dodec-5-enoyl-[acyl-carrier protein]  (cytosol)
   Genes: CP036523_1_823

65. 3-oxoacyl-[acyl-carrier-protein] reductase (n-C12:1), EC 1.1.1.100
   H+ + NADPH + 3-oxo-cis-dodec-5-enoyl-[acyl-carrier protein] <-> NADP + (R)-3-hydroxy-cis-dodec-5-enoyl-[acyl-carrier protein]  (cytosol)
   Genes: CP036523_1_778

66. 3-hydroxyacyl-[acyl-carrier-protein] dehydratase (n-C12:1), EC 4.2.1.59
   (R)-3-hydroxy-cis-dodec-5-enoyl-[acyl-carrier protein] -> H2O + trans-3-cis-5-dodecenoyl-[acyl-carrier protein]  (cytosol)
   Genes: CP036523_1_255

67. enoyl-[acyl-carrier-protein] reductase (NADH) (n-C12:1), EC 1.3.1.9
   H+ + NADH + trans-3-cis-5-dodecenoyl-[acyl-carrier protein] <-> NAD + cis-dodec-5-enoyl-[acyl-carrier protein]  (cytosol)
   Genes: CP036523_1_819

68. 3-oxoacyl-[acyl-carrier-protein] synthase (n-C14:1), EC 2.3.1.179, 2.3.1.41
   H+ + Malonyl-acyl-carrierprotein- + cis-dodec-5-enoyl-[acyl-carrier protein] -> CO2 + ACP + 3-oxo-cis-myristol-7-eoyl-[acyl-carrier protein]  (cytosol)
   Genes: CP036523_1_823

69. 3-oxoacyl-[acyl-carrier-protein] reductase (n-C14:1), EC 1.1.1.100
   H+ + NADPH + 3-oxo-cis-myristol-7-eoyl-[acyl-carrier protein] <-> NADP + (R)-3-hydroxy-cis-myristol-7-eoyl-[acyl-carrier protein]  (cytosol)
   Genes: CP036523_1_778

70. 3-hydroxyacyl-[acyl-carrier-protein] dehydratase (n-C14:1), EC 4.2.1.59
   (R)-3-hydroxy-cis-myristol-7-eoyl-[acyl-carrier protein] -> H2O + trans-3-cis-7-myristoleoyl-[acyl-carrier protein]  (cytosol)
   Genes: CP036523_1_255

71. enoyl-[acyl-carrier-protein] reductase (NADH) (n-C14:1), EC 1.3.1.9
   H+ + NADH + trans-3-cis-7-myristoleoyl-[acyl-carrier protein] <-> NAD + Tetradecenoyl-ACP  (cytosol)
   Genes: CP036523_1_819

72. 3-oxoacyl-[acyl-carrier-protein] synthase (n-C16:1), EC 2.3.1.179, 2.3.1.41
   H+ + Malonyl-acyl-carrierprotein- + Tetradecenoyl-ACP -> CO2 + ACP + 3-oxo-cis-palm-9-eoyl-[acyl-carrier protein]  (cytosol)
   Genes: CP036523_1_823

73. 3-oxoacyl-[acyl-carrier-protein] reductase (n-C16:1), EC 1.1.1.100
   H+ + NADPH + 3-oxo-cis-palm-9-eoyl-[acyl-carrier protein] <-> NADP + (R)-3-hydroxy-cis-palm-9-eoyl-[acyl-carrier protein]  (cytosol)
   Genes: CP036523_1_778

74. 3-hydroxyacyl-[acyl-carrier-protein] dehydratase (n-C16:1), EC 4.2.1.59
   (R)-3-hydroxy-cis-palm-9-eoyl-[acyl-carrier protein] -> H2O + trans-3-cis-9-palmitoleoyl-[acyl-carrier protein]  (cytosol)
   Genes: CP036523_1_255

75. enoyl-[acyl-carrier-protein] reductase (NADH) (n-C16:1), EC 1.3.1.9
   H+ + NADH + trans-3-cis-9-palmitoleoyl-[acyl-carrier protein] <-> NAD + Hexadecenoyl-ACP  (cytosol)
   Genes: CP036523_1_819

76. 3-oxoacyl-[acyl-carrier-protein] synthase (n-C18:1), EC 2.3.1.179, 2.3.1.41
   H+ + Malonyl-acyl-carrierprotein- + Hexadecenoyl-ACP -> CO2 + ACP + 3-oxo-cis-vacc-11-enoyl-[acyl-carrier protein]  (cytosol)
   Genes: CP036523_1_823

77. 3-oxoacyl-[acyl-carrier-protein] reductase (n-C18:1), EC 1.1.1.100
   H+ + NADPH + 3-oxo-cis-vacc-11-enoyl-[acyl-carrier protein] <-> NADP + (R)-3-hydroxy-cis-vacc-11-enoyl-[acyl-carrier protein]  (cytosol)
   Genes: CP036523_1_778

78. 3-hydroxyacyl-[acyl-carrier-protein] dehydratase (n-C18:1), EC 4.2.1.59
   (R)-3-hydroxy-cis-vacc-11-enoyl-[acyl-carrier protein] -> H2O + trans-3-cis-11-vacceoyl-[acyl-carrier protein]  (cytosol)
   Genes: CP036523_1_255

79. enoyl-[acyl-carrier-protein] reductase (NADH) (n-C18:1), EC 1.3.1.9
   H+ + NADH + trans-3-cis-11-vacceoyl-[acyl-carrier protein] <-> NAD + Octadecenoyl-ACP  (cytosol)
   Genes: CP036523_1_819

80. enoyl-[acyl-carrier-protein] reductase (NADPH) (n-C18:1), EC 1.3.1.10, 1.3.1.104, 1.3.1.39
   H+ + NADPH + trans-3-cis-11-vacceoyl-[acyl-carrier protein] <-> NADP + Octadecenoyl-ACP  (cytosol)
   Genes: CP036523_1_819

81. enoyl-[acyl-carrier-protein] reductase (NADPH) (n-C16:1), EC 1.3.1.10, 1.3.1.104, 1.3.1.39
   H+ + NADPH + trans-3-cis-9-palmitoleoyl-[acyl-carrier protein] <-> NADP + Hexadecenoyl-ACP  (cytosol)
   Genes: CP036523_1_819

82. enoyl-[acyl-carrier-protein] reductase (NADPH) (n-C14:1), EC 1.3.1.10, 1.3.1.104, 1.3.1.39
   H+ + NADPH + trans-3-cis-7-myristoleoyl-[acyl-carrier protein] <-> NADP + Tetradecenoyl-ACP  (cytosol)
   Genes: CP036523_1_819

83. enoyl-[acyl-carrier-protein] reductase (NADPH) (n-C12:1), EC 1.3.1.10, 1.3.1.104, 1.3.1.39
   H+ + NADPH + trans-3-cis-5-dodecenoyl-[acyl-carrier protein] <-> NADP + cis-dodec-5-enoyl-[acyl-carrier protein]  (cytosol)
   Genes: CP036523_1_819

84. b-ketoacyl synthetase (Iso-C14:0), EC 2.3.1.179, 2.3.1.41
   12 H+ + 8 NADPH + 4 Malonyl-acyl-carrierprotein- + Iso-C6:0 ACP -> 4 H2O + 4 CO2 + 8 NADP + 4 ACP + Iso-C14:0 ACP  (cytosol)
   Genes: CP036523_1_823

85. b-ketoacyl synthetase (Iso-C15:0), EC 2.3.1.179, 2.3.1.41
   12 H+ + 8 NADPH + 4 Malonyl-acyl-carrierprotein- + Iso-C7:0 ACP -> 4 H2O + 4 CO2 + 8 NADP + 4 ACP + iso-C15:0 ACP  (cytosol)
   Genes: CP036523_1_823

86. b-ketoacyl synthetase (C15:0), EC 2.3.1.179, 2.3.1.41
   15 H+ + 10 NADPH + 5 Malonyl-acyl-carrierprotein- + Fatty Acid (n-C5:0 ACP) -> 5 H2O + 5 CO2 + 10 NADP + 5 ACP + pentadecanoyl-ACP (n-C15:0ACP)  (cytosol)
   Genes: CP036523_1_823

87. b-ketoacyl synthetase (Iso-C16:0), EC 2.3.1.179, 2.3.1.41
   15 H+ + 10 NADPH + 5 Malonyl-acyl-carrierprotein- + Iso-C6:0 ACP -> 5 H2O + 5 CO2 + 10 NADP + 5 ACP + Iso-C16:0 ACP  (cytosol)
   Genes: CP036523_1_823

88. b-ketoacyl synthetase (C17:0), EC 2.3.1.179, 2.3.1.41
   18 H+ + 12 NADPH + 6 Malonyl-acyl-carrierprotein- + Fatty Acid (n-C5:0 ACP) -> 6 H2O + 6 CO2 + 12 NADP + 6 ACP + heptadecanoyl-ACP (n-C17:0ACP)  (cytosol)
   Genes: CP036523_1_823

Genes: CP036523_1_308, CP036523_1_819, CP036523_1_255, CP036523_1_821, CP036523_1_778, CP036523_1_818, CP036523_1_823

Subsystem: fatty acid elongation -- saturated